One subsystem of Gut microbiome atlas model msp_0274, a genome-scale metabolic model of Sellimonas intestinalis == Drancourtella massiliensis (metagenomic species pangenome msp_0274): 3 reactions.
The model file names no subsystems; reactions are grouped by the subsystem or pathway that their identifiers have in BiGG, VMH, KEGG or MetaCyc, so a group may be only a fragment of its pathway.

1. Aldehyde:NAD+ oxidoreductase, EC 1.2.1.3
   H2O + NAD + Perillaldehyde → NADH + 2 H+ + Perillic acid  (cytosol)

2. cis-2-Methyl-5-isopropylhexa-2,5-dienoyl-CoA hydro-lyase, EC 4.2.1.17
   H2O + cis-2-Methyl-5-isopropylhexa-2,5-dienoyl-CoA ⇌ 3-Hydroxy-2,6-dimethyl-5-methylene-heptanoyl-CoA  (cytosol)

3. trans-2-Methyl-5-isopropylhexa-2,5-dienoyl-CoA hydro-lyase, EC 4.2.1.17
   H2O + trans-2-Methyl-5-isopropylhexa-2,5-dienoyl-CoA ⇌ 3-Hydroxy-2,6-dimethyl-5-methylene-heptanoyl-CoA  (cytosol)

Subsystem: Limonene and pinene degradation